C2M11 (sirno/niche_expansion_data), a genome-scale metabolic model of an organism or community that the file does not name: subsystems with one or two reactions
The model file names no subsystems; reactions are grouped by the subsystem or pathway that their identifiers have in BiGG, VMH, KEGG or MetaCyc, so a group may be only a fragment of its pathway.

Benzoate degradation
1. 3-oxoadipyl-CoA thiolase, EC 2.3.1.174
   Coenzyme A + 3-Oxoadipyl-CoA => Acetyl-CoA + Succinyl-CoA  (cytosol)

Urea cycle and metabolism of amino groups
1. 4-Aminobutyraldehyde:NAD+ oxidoreductase, EC 1.2.1.3
   4-Aminobutanal + H2O + Nicotinamide adenine dinucleotide phosphate => 4-Aminobutanoate + 2 H+ + Nicotinamide adenine dinucleotide phosphate - reduced  (cytosol)
   Genes: SEED_fig_6666666_304725_peg_105

Fatty Acid Degradation
1. Acyl-CoA dehydrogenase (butanoyl-CoA), EC 1.3.99.2
   Crotonoyl-CoA + H+ + Nicotinamide adenine dinucleotide - reduced => Butanoyl-CoA + Nicotinamide adenine dinucleotide  (cytosol)
   Genes: SEED_fig_6666666_304725_peg_2530
2. Acyl-CoA dehydrogenase (hexanoyl-CoA), EC 1.3.1.44
   H+ + Trans-Hex-2-enoyl-CoA + Nicotinamide adenine dinucleotide - reduced => Hexanoyl-CoA (n-C6:0CoA) + Nicotinamide adenine dinucleotide  (cytosol)
   Genes: SEED_fig_6666666_304725_peg_2530 or SEED_fig_6666666_304725_peg_315

Vitamins & Cofactor Biosynthesis
1. [acyl-carrier-protein] phosphodiesterase, EC 3.1.4.14
   Acyl carrier protein + H2O => Apoprotein + H+ + Pantetheine 4'-phosphate  (cytosol)
   Genes: SEED_fig_6666666_304725_peg_1020

Vitamins and Cofactor Biosynthesis
1. Acyl Carrier Protein Synthase, EC 3.6.1.-
   Coenzyme A + H2O => 2 H+ + Pantetheine 4'-phosphate + Adenosine 3',5'-bisphosphate  (cytosol)
   Genes: SEED_fig_6666666_304725_peg_2038

Coenzymes and prosthetic groups
1. 4 amino 5 hydroxymethyl 2 methylpyrimidine synthetase
   5-amino-1-(5-phospho-D-ribosyl)imidazole + H2O => 4-Amino-5-hydroxymethyl-2-methylpyrimidine + Glycolaldehyde + 0.5 O2 + Phosphate  (cytosol)

Purine metabolism (De novo)
1. Phosphoribosylaminoimidazole carboxylase  ATP dependent
   5-amino-1-(5-phospho-D-ribosyl)imidazole + ATP + CO2 + H2O => 5-amino-1-(5-phospho-D-ribosyl)imidazole-4-carboxylate + ADP + 2 H+ + Phosphate  (cytosol)
   Genes: SEED_fig_6666666_304725_peg_2581

IMP Biosynthesis
1. Phosphoribosylaminoimidazole carboxylase, EC 4.1.1.21
   5-amino-1-(5-phospho-D-ribosyl)imidazole + CO2 <=> 5-amino-1-(5-phospho-D-ribosyl)imidazole-4-carboxylate + H+  (cytosol)
   Genes: SEED_fig_6666666_304725_peg_2581 and SEED_fig_6666666_304725_peg_2582

Stickland Reaction
1. D-alanine transaminase, EC 2.6.1.21
   2-Oxoglutarate + D-Alanine <=> D-Glutamate + Pyruvate  (cytosol)
   Genes: SEED_fig_6666666_304725_peg_348

Redox Metabolism
1. Aldehyde dehydrogenase  formaldehyde  NAD, EC 1.2.1.46
   Formaldehyde + H2O + Nicotinamide adenine dinucleotide => Formate + 2 H+ + Nicotinamide adenine dinucleotide - reduced  (cytosol)
   Genes: SEED_fig_6666666_304725_peg_2335
2. NO
   Nitric oxide + Superoxide anion => Nitrate  (cytosol)

Phenylalanine, tyrosine and tryptophan biosynthesis
1. Anthranilate synthase 2, EC 4.1.3.27
   Chorismate + Ammonium => Anthranilate + H+ + H2O + Pyruvate  (cytosol)
   Genes: SEED_fig_6666666_304725_peg_845

Alternate Carbon and Nitrogen source, Amines and Polyamines Metabolism
1. Betaine-aldehyde dehydrogenase, EC 1.2.1.8
   Betaine aldehyde + H2O + Nicotinamide adenine dinucleotide phosphate => Glycine betaine + 2 H+ + Nicotinamide adenine dinucleotide phosphate - reduced  (cytosol)
2. CHOLINE-SULFATASE-RXN, EC 3.1.6.6
   H2O + Choline sulfate => Choline + H+ + Sulfate  (cytosol)
   Genes: SEED_fig_6666666_304725_peg_1345

ROS Detoxification
1. CCP, EC 1.11.1.5
   2 H+ + Hydrogen peroxide + 2 Ferrocytochrome c-553 => 2 H2O + 2 Ferricytochrome c-553  (cytosol)
   Genes: SEED_fig_6666666_304725_peg_999

Cellulose Metabolism
1. Cellobiose phosphorylase, EC 2.4.1.20
   Phosphate + Cellobiose <=> D-Glucose 1-phosphate + D-Glucose  (cytosol)
   Genes: SEED_fig_6666666_304725_peg_636

Other Amino Acid Metabolism
1. Choline dehydrogenase, EC 1.1.1.1
   Choline + Nicotinamide adenine dinucleotide => Betaine aldehyde + H+ + Nicotinamide adenine dinucleotide - reduced  (cytosol)
   Genes: SEED_fig_6666666_304725_peg_1852 or SEED_fig_6666666_304725_peg_204

Folate biosynthesis
1. Dihydroneopterin aldolase
   Dihydroneopterin => Glycolaldehyde + 2 Amino 4 hydroxy 6 hydroxymethyl 7 8 dihydropteridine  (cytosol)
2. Dihydropteroate synthase
   4-Aminobenzoate + 2 Amino 4 hydroxy 6 hydroxymethyl 7 8 dihydropteridine => Dihydropteroate + H2O  (cytosol)
   Genes: SEED_fig_6666666_304725_peg_2357

Phenylacetyl-CoA pathway
1. 1,2-Dihydroxy-1,2-dihydrophenylacetyl-CoA Hydratase/Isomerase/Ketothiolase complex
   Coenzyme A + 2 H2O + 1,2-Dihydroxy-1,2-dihydrophenylacetyl-CoA => (3S)-3-Hydroxyadipyl-CoA + Acetyl-CoA + H+ + H2  (cytosol)
   Genes: SEED_fig_6666666_304725_peg_584 or (SEED_fig_6666666_304725_peg_1545 and SEED_fig_6666666_304725_peg_3378)

Riboflavin metabolism
1. GTP cyclohydrolase II
   GTP + 3 H2O => Formate + 2 H+ + Diphosphate + 2 5 Diamino 6 hydroxy 4 5 phosphoribosylamino pyrimidine  (cytosol)
   Genes: SEED_fig_6666666_304725_peg_289
2. Diaminohydroxyphosphoribosylaminopyrimidine deaminase
   H+ + H2O + 2 5 Diamino 6 hydroxy 4 5 phosphoribosylamino pyrimidine => 5-Amino-6-(5'-phosphoribosylamino)uracil + Ammonium  (cytosol)
   Genes: SEED_fig_6666666_304725_peg_287

Tetrahydrobiopterin
1. 6,7-dihydropteridine reductase, EC 1.5.1.34
   H+ + Nicotinamide adenine dinucleotide - reduced + 6,7-Dihydrobiopterin => Nicotinamide adenine dinucleotide + Tetrahydrobiopterin  (cytosol)
   Genes: SEED_fig_6666666_304725_peg_1447

Fatty acid activation
1. Fatty acid  CoA ligase  hexadecanoate, EC 6.2.1.3
   ATP + Coenzyme A + Hexadecanoate (n-C16:0) => AMP + Palmitoyl-CoA (n-C16:0CoA) + Diphosphate  (cytosol)
   Genes: SEED_fig_6666666_304725_peg_3483

Fructose and mannose metabolism
1. D Fructose 1 phosphate D glyceraldehyde 3 phosphate lyase, EC 4.1.2.13
   D-Fructose 1-phosphate <=> Dihydroxyacetone phosphate + D-Glyceraldehyde  (cytosol)
2. D sorbitol dehydrogenase  D fructose producing, EC 1.1.1.15
   Nicotinamide adenine dinucleotide + D-Sorbitol => D-Fructose + H+ + Nicotinamide adenine dinucleotide - reduced  (cytosol)

Methane metabolism
1. Formate dehydrogenase, EC 1.2.1.2
   Formate + Nicotinamide adenine dinucleotide => CO2 + Nicotinamide adenine dinucleotide - reduced  (cytosol)
   Genes: SEED_fig_6666666_304725_peg_3183 or (SEED_fig_6666666_304725_peg_2346 and SEED_fig_6666666_304725_peg_3183) or (SEED_fig_6666666_304725_peg_3184 and SEED_fig_6666666_304725_peg_3185 and SEED_fig_6666666_304725_peg_3186)

Phosphate and sulfur
1. FMN dependent monooxygenase  hexanesulfonate
   O2 + Flavin mononucleotide reduced + Hexanesulfonate => FMN + H+ + H2O + Sulfite + Hexanal  (cytosol)
2. FMN dependent monooxygenase  taurine
   O2 + Taurine + Flavin mononucleotide reduced => FMN + H+ + H2O + Sulfite + Aminoacetaldehyde  (cytosol)

Iron uptake and metabolism
1. Flavodoxin reductase (NADPH)
   2 Flavodoxin semi oxidized + Nicotinamide adenine dinucleotide phosphate - reduced => 2 Flavodoxin reduced + H+ + Nicotinamide adenine dinucleotide phosphate  (cytosol)
   Genes: SEED_fig_6666666_304725_peg_2069 or SEED_fig_6666666_304725_peg_3528

Membrane bioenergetics
1. FMN reductase  NADPH dependent
   FMN + H+ + Nicotinamide adenine dinucleotide phosphate - reduced => Nicotinamide adenine dinucleotide phosphate + Flavin mononucleotide reduced  (cytosol)

Photosynthesis
1. Ferredoxin---NADP+ reductase, EC 1.18.1.2
   H+ + Nicotinamide adenine dinucleotide phosphate + 2 Reduced ferredoxin <=> Nicotinamide adenine dinucleotide phosphate - reduced + 2 Oxidized ferredoxin  (cytosol)

Glycolysis
1. GADktpp, EC 1.1.99.3
   Flavin adenine dinucleotide oxidized [cytosol] + D-Gluconate [periplasm] <=> Flavin adenine dinucleotide reduced [cytosol] + 2-Dehydro-D-gluconate [periplasm]
   Genes: SEED_fig_6666666_304725_peg_3010

One carbon pool by folate
1. Glycine cleavage complex, EC 2.1.2.10
   5,6,7,8-Tetrahydrofolate + S Aminomethyldihydrolipoylprotein => 5,10-Methylenetetrahydrofolate + Ammonium + Dihydrolipolprotein  (cytosol)

Galactose metabolism
1. Beta-glucuronidase (tryptophanyl)
   H2O + Tryptophanyl-beta-D-glucuronide => D-Glucuronate + H+ + L-Tryptophan  (cytosol)
2. Glucuronosyltransferase (tryptophanyl)
   L-Tryptophan + UDP-D-glucuronate <=> UDP + Tryptophanyl-beta-D-glucuronide  (cytosol)

Glucan Metabolism
1. Glucan hydrolysis by beta-1,4- and beta-1,3 glucosidase
   3 H2O + Beta-1,3/1,4-glucan (Barley, n=4, Glc beta1->3,4 Glc) => 4 D-Glucose  (cytosol)
   Genes: SEED_fig_6666666_304725_peg_3118 or SEED_fig_6666666_304725_peg_3121 or SEED_fig_6666666_304725_peg_633
2. Glucan hydrolysis by beta-1,4- and beta-1,3 glucosidase
   5 H2O + Beta-1,3/1,4-glucan (Barley, n=6, Glc beta1->3,4 Glc) => 6 D-Glucose  (cytosol)
   Genes: SEED_fig_6666666_304725_peg_3118 or SEED_fig_6666666_304725_peg_3121 or SEED_fig_6666666_304725_peg_633

Putative Transporters
1. 4-aminobutyrate/glutamate antiport
   4-Aminobutanoate [cytosol] + L-Glutamate [extracellular space] <=> L-Glutamate [cytosol] + 4-Aminobutanoate [extracellular space]

Glyoxylate and dicarboxylate metabolism
1. Glycolate oxidase, EC 1.1.3.15
   Glycolate + O2 => Glyoxylate + Hydrogen peroxide  (cytosol)
   Genes: SEED_fig_6666666_304725_peg_327
2. Glyoxylate oxidase
   Glyoxylate + H2O + Nicotinamide adenine dinucleotide => 2 H+ + Nicotinamide adenine dinucleotide - reduced + Oxalate  (cytosol)
   Genes: SEED_fig_6666666_304725_peg_105 or SEED_fig_6666666_304725_peg_2335

Glutathione metabolism
1. Glutathione peridoxase, EC 1.11.1.9
   2 Reduced glutathione + Hydrogen peroxide => Oxidized glutathione + 2 H2O  (cytosol)
   Genes: SEED_fig_6666666_304725_peg_1621

Terpenoid backbone biosynthesis
1. Hydroxymethylglutaryl-CoA lyase, EC 4.1.3.4
   Hydroxymethylglutaryl CoA C27H39N7O20P3S => Acetoacetate + Acetyl-CoA  (cytosol)
   Genes: SEED_fig_6666666_304725_peg_2537

Citrate cycle (TCA cycle)
1. Isocitrate dehydrogenase (NAD), EC 1.1.1.41
   Isocitrate + Nicotinamide adenine dinucleotide <=> 2-Oxoglutarate + CO2 + Nicotinamide adenine dinucleotide - reduced  (cytosol)
   Genes: SEED_fig_6666666_304725_peg_2381

Central Metabolism
1. Inositol 2-dehydrogenase, EC 1.1.1.18
   Myo-Inositol + Nicotinamide adenine dinucleotide => H+ + Nicotinamide adenine dinucleotide - reduced + 2-Inosose  (cytosol)
   Genes: SEED_fig_6666666_304725_peg_2095
2. 3-oxoacid CoA-transferase (Succinyl-CoA: acetoacetate), EC 2.8.3.5
   Acetoacetate + Succinyl-CoA => Acetoacetyl-CoA + Succinate  (cytosol)
   Genes: SEED_fig_6666666_304725_peg_2538 or SEED_fig_6666666_304725_peg_2539 or (SEED_fig_6666666_304725_peg_2538 and SEED_fig_6666666_304725_peg_2539)

Fatty acid elongation
1. B-ketoacyl synthetase (palmitate, n-C16:0), EC 2.3.1.85
   Acetyl-CoA + 20 H+ + 7 Malonyl-CoA + 14 Nicotinamide adenine dinucleotide phosphate - reduced => 7 CO2 + 8 Coenzyme A + 6 H2O + Hexadecanoate (n-C16:0) + 14 Nicotinamide adenine dinucleotide phosphate  (cytosol)
   Genes: SEED_fig_6666666_304725_peg_1022

Channel-type facilitator
1. Potassium transport out via proton antiport
   Potassium [cytosol] + H+ [extracellular space] => H+ [cytosol] + Potassium [extracellular space]
   Genes: SEED_fig_6666666_304725_peg_1991 or SEED_fig_6666666_304725_peg_1992 or SEED_fig_6666666_304725_peg_1993 or SEED_fig_6666666_304725_peg_1995

Laminarine Metabolism
1. Laminaribiase
   H2O + Laminaribiose => 2 D-Glucose  (cytosol)
   Genes: SEED_fig_6666666_304725_peg_3121 or SEED_fig_6666666_304725_peg_633
2. Laminarinase (extracellular)
   14 H2O + Laminarin (n=30 repeat units, beta -1,3 glc) => 15 Laminaribiose  (extracellular space)
   Genes: SEED_fig_6666666_304725_peg_3118

Polyprenyl Metabolism
1. 2C-methyl-D-erythritol 2,4 cyclodiphosphate dehydratase
   2-C-methyl-D-erythritol 2,4-cyclodiphosphate + H+ => 1-hydroxy-2-methyl-2-(E)-butenyl 4-diphosphate + H2O  (cytosol)
   Genes: SEED_fig_6666666_304725_peg_2566

Inositol phosphate metabolism
1. Myo Inositol 1 phosphate synthase, EC 5.5.1.4
   D-Glucose 6-phosphate => 1D-myo-Inositol 1-phosphate  (cytosol)

Wood Ljungadhl Pathway
1. 5,10-methylenetetrahydrofolate reductase (Ferredoxin) Electron bifurcating
   H+ + 5,10-Methylenetetrahydrofolate + 2 Nicotinamide adenine dinucleotide - reduced + Ferredoxin (oxidized form 4:2) <=> 5-Methyltetrahydrofolate + 2 Nicotinamide adenine dinucleotide + Ferredoxin (reduced form 4:2)  (cytosol)

Oxidoreduction of electron transfer metabolites
1. NADH dehydrogenase (ubiquinone-8 & 3.5 protons), EC 1.6.5.3
   4.5 H+ [cytosol] + Nicotinamide adenine dinucleotide - reduced [cytosol] + Ubiquinone-8 [cytosol] => Nicotinamide adenine dinucleotide [cytosol] + Ubiquinol-8 [cytosol] + 3.5 H+ [extracellular space]
   Genes: SEED_fig_6666666_304725_peg_1991
2. Succinyl-coA reductase (NADPH), EC 1.2.1.76
   H+ + Nicotinamide adenine dinucleotide phosphate - reduced + Succinyl-CoA <=> Coenzyme A + Nicotinamide adenine dinucleotide phosphate + Succinic semialdehyde  (cytosol)
   Genes: SEED_fig_6666666_304725_peg_1665

Other
1. Ammomnium proton dissociation
   H+ + Ammonia <=> Ammonium  (cytosol)
   Genes: none (spontaneous)

Biomass and maintenance functions
1. Nucleoside-triphosphatase (ATP), EC 3.6.4.9
   ATP + H2O => ADP + H+ + Phosphate  (cytosol)
   Genes: SEED_fig_6666666_304725_peg_1484 or SEED_fig_6666666_304725_peg_1983 or SEED_fig_6666666_304725_peg_2358
2. ATP maintenance requirement, EC 3.6.1.15, 3.6.1.3, 3.6.1.5
   ATP + H2O => ADP + H+ + Phosphate  (cytosol)
   Genes: none (spontaneous)

Nitrite metabolism
1. NTRARz
   Nitrate + Reduced thioredoxin => H2O + Nitrite + Oxidized thioredoxin  (cytosol)
   Genes: SEED_fig_6666666_304725_peg_2365

ORN transport
1. Ornithine transport via ABC system, EC 3.6.3.21
   ATP [cytosol] + H2O [cytosol] + Ornithine [extracellular space] => ADP [cytosol] + H+ [cytosol] + Ornithine [cytosol] + Phosphate [cytosol]
   Genes: SEED_fig_6666666_304725_peg_1033 or SEED_fig_6666666_304725_peg_3498

Gluconeogenesis
1. Pyruvate dehydrogenase (lipoamide), EC 1.2.4.1
   H+ + Pyruvate + Lipoamide => CO2 + S-Acetyldihydrolipoamide  (cytosol)
   Genes: SEED_fig_6666666_304725_peg_884
2. Pyruvate dehydrogenase (dihydrolipoamide) reversible, EC 2.3.1.12
   Coenzyme A + S-Acetyldihydrolipoamide <=> Acetyl-CoA + Dihydrolipoamide  (cytosol)

TCA cycle
1. Pyruvate dehydrogenase (dihydrolipoamide dehydrogenase) reversible, EC 1.8.1.4
   Nicotinamide adenine dinucleotide + Dihydrolipoamide => H+ + Nicotinamide adenine dinucleotide - reduced + Lipoamide  (cytosol)
   Genes: SEED_fig_6666666_304725_peg_1410

Phenylalanine metabolism
1. Phenylacetyl-CoA oxygenase/reductase
   H2 + O2 + Phenylacetyl-CoA => 1,2-Dihydroxy-1,2-dihydrophenylacetyl-CoA  (cytosol)
   Genes: SEED_fig_6666666_304725_peg_846 or (SEED_fig_6666666_304725_peg_1601 and SEED_fig_6666666_304725_peg_1720 and SEED_fig_6666666_304725_peg_3117)

Homogentisate Pathway
1. L-Phenylalanine,tetrahydrobiopterin:oxygen oxidoreductase (4-hydroxylating) Phenylalanine, tyrosine and tryptophan biosynthesis EC:1.14.16.1
   O2 + L-Phenylalanine + Tetrahydrobiopterin => H2O + L-Tyrosine + 6,7-Dihydrobiopterin  (cytosol)
   Genes: SEED_fig_6666666_304725_peg_64

Respiration
1. Polyphosphate kinase
   ATP + Diphosphate => ADP + Inorganic triphosphate  (cytosol)
   Genes: SEED_fig_6666666_304725_peg_3442
2. Polyphosphate kinase
   ATP + Phosphate => ADP + Diphosphate  (cytosol)
   Genes: SEED_fig_6666666_304725_peg_3442

Calvin cycle/Pentose phosphate pathway
1. Phosphoribulokinase, EC 2.7.1.19
   ATP + D-Ribulose 5-phosphate => ADP + H+ + D-Ribulose 1,5-bisphosphate  (cytosol)
   Genes: SEED_fig_6666666_304725_peg_838

Vitamin B6 metabolism
1. Pyridoxine oxidase, EC 1.4.3.5
   O2 + Pyridoxine => Hydrogen peroxide + Pyridoxal  (cytosol)
   Genes: SEED_fig_6666666_304725_peg_958

Pyridoxine Metabolism
1. Pyridoxal oxidase, EC 1.4.3.5
   2 Hydrogen peroxide + Pyridoxamine => 2 H2O + Ammonium + 0.5 O2 + Pyridoxal  (cytosol)
   Genes: SEED_fig_6666666_304725_peg_958

Carbon fixation
1. Ribulose-bisphosphate carboxylase, EC 4.1.1.39
   O2 + D-Ribulose 1,5-bisphosphate => 2-Phosphoglycolate + 3-Phospho-D-glycerate + 2 H+  (cytosol)

PEP-dependent transporter
1. D-sorbitol transport via PEP:Pyr PTS
   Phosphoenolpyruvate [cytosol] + D-Sorbitol [extracellular space] => Pyruvate [cytosol] + D-Sorbitol 6-phosphate [cytosol]
   Genes: SEED_fig_6666666_304725_peg_1540 and SEED_fig_6666666_304725_peg_752

Secondary transporters
1. D sorbitol transport in via proton symport
   H+ [extracellular space] + D-Sorbitol [extracellular space] => H+ [cytosol] + D-Sorbitol [cytosol]
   Genes: SEED_fig_6666666_304725_peg_637

SUCC transport
1. Succinate transport via ABC system
   ATP [cytosol] + H2O [cytosol] + Succinate [extracellular space] => ADP [cytosol] + H+ [cytosol] + Phosphate [cytosol] + Succinate [cytosol]
   Genes: SEED_fig_6666666_304725_peg_1461

Cofactor and Prosthetic Group Metabolism
1. Hydrogen peroxide reductase (thioredoxin), EC 1.11.1.16
   Hydrogen peroxide + Reduced thioredoxin => 2 H2O + Oxidized thioredoxin  (cytosol)
   Genes: SEED_fig_6666666_304725_peg_1311 or SEED_fig_6666666_304725_peg_2869 or (SEED_fig_6666666_304725_peg_1311 and SEED_fig_6666666_304725_peg_2506) or (SEED_fig_6666666_304725_peg_1311 and SEED_fig_6666666_304725_peg_27)

Tryptophan metabolism
1. Tryptophan transaminase, EC 2.6.1.27
   2-Oxoglutarate + L-Tryptophan <=> L-Glutamate + Indolepyruvate  (cytosol)
   Genes: SEED_fig_6666666_304725_peg_1116 or SEED_fig_6666666_304725_peg_2117 or SEED_fig_6666666_304725_peg_2412

Aminosugar metabolism
1. UDP-N-acetyl-D-glucosamine 2-epimerase (Hydrolysis), EC 5.1.3.7
   H2O + UDP-N-acetyl-D-glucosamine => N-Acetyl-D-mannosamine + H+ + UDP  (cytosol)
   Genes: SEED_fig_6666666_304725_peg_2436

UREA CYCLE
1. Urease, EC 3.5.1.5
   2 H+ + H2O + Urea => CO2 + 2 Ammonium  (cytosol)
   Genes: SEED_fig_6666666_304725_peg_1946 or (SEED_fig_6666666_304725_peg_1949 and SEED_fig_6666666_304725_peg_1950 and SEED_fig_6666666_304725_peg_1951) or (SEED_fig_6666666_304725_peg_1946 and SEED_fig_6666666_304725_peg_1947 and SEED_fig_6666666_304725_peg_1948 and SEED_fig_6666666_304725_peg_1949 and SEED_fig_6666666_304725_peg_1950 and SEED_fig_6666666_304725_peg_1951)

Transport, ABC system
1. Urea transport via ABC system (periplasm)
   ATP [cytosol] + H2O [cytosol] + Urea [periplasm] => ADP [cytosol] + H+ [cytosol] + Phosphate [cytosol] + Urea [cytosol]
   Genes: SEED_fig_6666666_304725_peg_1953 and SEED_fig_6666666_304725_peg_1954 and SEED_fig_6666666_304725_peg_1955 and SEED_fig_6666666_304725_peg_1957

Nucleotides and nucleic acids
1. Uricase, EC 1.7.3.3
   2 H2O + O2 + Urate => Allantoin + CO2 + Hydrogen peroxide  (cytosol)
   Genes: SEED_fig_6666666_304725_peg_1568